Ubiquinone Biosynthesis in Saccharomyces cerevisiae S288C
Subsystem of Results_151006_Anaerobic_0.25_iMM904_NADcorrected_1127_FTHFLm_Rintala_Anaerobic_g_m_n_c (tlawrence3/Tasmanian-Devil), a genome-scale metabolic model of Saccharomyces cerevisiae S288C. It holds 5 reactions.
The model file names no subsystems; reactions are grouped by the subsystem or pathway that their identifiers have in BiGG, VMH, KEGG or MetaCyc, so a group may be only a fragment of its pathway.

reaction | equation | compartment | EC | gene rule | PMID
3  4 hydroxyphenyl  lactate formation | 3 4 Hydroxyphenyl pyruvate => 3 4 Hydroxyphenyl lactate | mitochondrion | 1.1.1.222, 1.1.1.237 | - | -
4 hydroxycinnamate formation | 3 4 Hydroxyphenyl lactate => trans 4 Hydroxycinnamate | mitochondrion | 4.2.1.- | - | -
P coumaroyl CoA formation | trans 4 Hydroxycinnamate + Coenzyme_A => p coumaroyl CoA | mitochondrion | 6.2.1.12 | - | -
4 hydroxybenzoyl CoA formation | Coenzyme_A + p coumaroyl CoA => 4 hydroxybenoyl CoA + Acetyl_CoA | mitochondrion | - | - | -
4 hydroxybenzoate formation | 4 hydroxybenoyl CoA => 4_Hydroxybenzoate + Coenzyme_A | mitochondrion | 3.1.2.23 | - | -